P. vulgatus H1 (complicatedZ/CGP): Nitrogen metabolism
Organism: an organism or community that the file does not name
3 reactions and 2 genes.
The model file names no subsystems; reactions are grouped by the subsystem or pathway that their identifiers have in BiGG, VMH, KEGG or MetaCyc, so a group may be only a fragment of its pathway.

1. carbonate hydro-lyase (carbon-dioxide-forming), EC 4.2.1.1
   H+ + H2CO3 <=> H2O + CO2  (cytosol)
   Genes: LICJLMOO_01898

2. ammonia:NAD+ oxidoreductase, EC 1.7.1.10, 1.7.99.1
   H2O + NAD + NH3 <=> NADH + 2 H+ + Hydroxylamine  (cytosol)
   Genes: LICJLMOO_00551

3. carbamate hydro-lyase, EC 3.5.1.110, 4.2.1.104
   2 H+ + Carbamate => CO2 + NH3  (cytosol)

Genes: LICJLMOO_01898, LICJLMOO_00551